Pathway: Tyrosine metabolism - Staphylococcus aureus 502A
KEGG pathway saud00350
Organism: Staphylococcus aureus 502A (Prokaryotes > Bacteria > Bacilli > Staphylococcus)
The steps and any description are KEGG's general ones. This genome's genes are matched to them by orthology.
Class: Metabolism > Amino acid metabolism

Reactions
- L-Tyrosine <=> 3-(4-Hydroxyphenyl)pyruvate. L-Tyrosine + 2-Oxoglutarate <=> 3-(4-Hydroxyphenyl)pyruvate + L-Glutamate (R00734, EC 2.6.1.9). Catalysed by histidinol-phosphate aminotransferase: CH52_02150, CH52_05625.
- 3,4-Dihydroxyphenylethyleneglycol <=> 3,4-Dihydroxymandelaldehyde. 3,4-Dihydroxyphenylethyleneglycol + NAD+ <=> 3,4-Dihydroxymandelaldehyde + NADH + H+ (R04880, EC 1.1.1.1). Catalysed by acetaldehyde dehydrogenase / alcohol dehydrogenase: CH52_04985; alcohol dehydrogenase, propanol-preferring: adhP (CH52_02735).
